The Consensus Genome-Scale Metabolic Model of Yeast (hongzhonglu/digital_cell_course): Inositol phosphate metabolism (part 1 of 2)
Organism: Saccharomyces cerevisiae S288C
184 reactions and 18 genes.

1. 4PP-IP5 depyrophosphorylation to IP6, EC 2.7.4.21, 2.7.4.24, 3.6.1.52, 3.6.1.60
   4-diphospho-1D-myo-inositol pentakisphosphate + H2O => H+ + myo-inositol hexakisphosphate + phosphate  (cytoplasm)
   Genes: VIP1 or DDP1
   Evidence: PMID 17412958
   Note: model.S(601,56) curated (PR #222) | rxnDirection curated (PR #227)

2. 5-diphosphoinositol-1,2,3,4,6-pentakisphosphate diphosphohydrolase, EC 3.6.1.52, 3.6.1.60
   5-diphospho-1D-myo-inositol pentakisphosphate + H2O => H+ + myo-inositol hexakisphosphate + phosphate  (cytoplasm)
   Genes: DDP1
   Evidence: PMID 10419486
   Note: model.S(601,65) curated (PR #222)

3. 5PP-IP5 pyrophosphorylation to 4,5-PP2-IP4, EC 2.7.4.21, 2.7.4.24
   5-diphospho-1D-myo-inositol pentakisphosphate + 2 H+ + phosphate <=> 4,5-bis(diphospho)-1D-myo-inositol tetrakisphosphate + H2O  (cytoplasm)
   Genes: VIP1
   Evidence: PMID 17412958

4. 5PP-IP5 pyrophosphorylation to 5,6-PP2-IP4, EC 2.7.4.21, 2.7.4.24
   5-diphospho-1D-myo-inositol pentakisphosphate + 2 H+ + phosphate <=> 5,6-bis(diphospho)-1D-myo-inositol tetrakisphosphate + H2O  (cytoplasm)
   Genes: VIP1
   Evidence: PMID 17412958

5. diphosphoinositol-1,3,4,6-tetrakisphosphate diphosphohydrolase, EC 3.6.1.52, 3.6.1.60
   5,6-bis(diphospho)-1D-myo-inositol tetrakisphosphate + 3 H2O => 3 H+ + myo-inositol 1,3,4,5,6-pentakisphosphate + 3 phosphate  (cytoplasm)
   Genes: DDP1
   Evidence: PMID 10419486
   Note: model.S(601,314) curated (PR #222)

6. 6PP-IP5 depyrophosphorylation to IP6, EC 2.7.4.21, 2.7.4.24, 3.6.1.52, 3.6.1.60
   6-diphospho-1D-myo-inositol pentakisphosphate + H2O => H+ + myo-inositol hexakisphosphate + phosphate  (cytoplasm)
   Genes: VIP1 or DDP1
   Evidence: PMID 17412958
   Note: model.S(601,75) curated (PR #222) | rxnDirection curated (PR #227)

7. myo-inositol-1-phosphate synthase, EC 5.5.1.4
   D-glucose 6-phosphate => 1D-myo-inositol 1-phosphate  (cytoplasm)
   Genes: INO1

8. myo-inositol 1-phosphatase, EC 3.1.3.25
   1D-myo-inositol 1-phosphate + H2O => myo-inositol + phosphate  (cytoplasm)
   Genes: INM2 or INM1
   Evidence: PMID 10844654

9. PI synthase (1-16:0, 2-16:1), ER membrane, EC 2.7.8.11
   CDP-diacylglycerol (1-16:0, 2-16:1) + myo-inositol => 2 H+ + CMP + 1-phosphatidyl-1D-myo-inositol (1-16:0, 2-16:1)  (endoplasmic reticulum membrane)
   Genes: PIS1
   Evidence: PMID 22345606
   Note: model.S(1281,1146) curated (PR #222)

10. PI synthase (1-16:1, 2-16:1), ER membrane, EC 2.7.8.11
   CDP-diacylglycerol (1-16:1, 2-16:1) + myo-inositol => 2 H+ + CMP + 1-phosphatidyl-1D-myo-inositol (1-16:1, 2-16:1)  (endoplasmic reticulum membrane)
   Genes: PIS1
   Evidence: PMID 22345606
   Note: model.S(1281,1147) curated (PR #222)

11. PI synthase (1-18:0, 2-16:1), ER membrane, EC 2.7.8.11
   CDP-diacylglycerol (1-18:0, 2-16:1) + myo-inositol => 2 H+ + CMP + 1-phosphatidyl-1D-myo-inositol (1-18:0, 2-16:1)  (endoplasmic reticulum membrane)
   Genes: PIS1
   Evidence: PMID 22345606
   Note: model.S(1281,1148) curated (PR #222)

12. PI synthase (1-18:1, 2-16:1), ER membrane, EC 2.7.8.11
   CDP-diacylglycerol (1-18:1, 2-16:1) + myo-inositol => 2 H+ + CMP + 1-phosphatidyl-1D-myo-inositol (1-18:1, 2-16:1)  (endoplasmic reticulum membrane)
   Genes: PIS1
   Evidence: PMID 22345606
   Note: model.S(1281,1149) curated (PR #222)

13. PI synthase (1-16:0, 2-18:1), ER membrane, EC 2.7.8.11
   CDP-diacylglycerol (1-16:0, 2-18:1) + myo-inositol => 2 H+ + CMP + 1-phosphatidyl-1D-myo-inositol (1-16:0, 2-18:1)  (endoplasmic reticulum membrane)
   Genes: PIS1
   Evidence: PMID 22345606
   Note: model.S(1281,1150) curated (PR #222)

14. PI synthase (1-16:1, 2-18:1), ER membrane, EC 2.7.8.11
   CDP-diacylglycerol (1-16:1, 2-18:1) + myo-inositol => 2 H+ + CMP + 1-phosphatidyl-1D-myo-inositol (1-16:1, 2-18:1)  (endoplasmic reticulum membrane)
   Genes: PIS1
   Evidence: PMID 22345606
   Note: model.S(1281,1151) curated (PR #222)

15. PI synthase (1-18:0, 2-18:1), ER membrane, EC 2.7.8.11
   CDP-diacylglycerol (1-18:0, 2-18:1) + myo-inositol => 2 H+ + CMP + 1-phosphatidyl-1D-myo-inositol (1-18:0, 2-18:1)  (endoplasmic reticulum membrane)
   Genes: PIS1
   Evidence: PMID 22345606
   Note: model.S(1281,1152) curated (PR #222)

16. PI synthase (1-18:1, 2-18:1), ER membrane, EC 2.7.8.11
   CDP-diacylglycerol (1-18:1, 2-18:1) + myo-inositol => 2 H+ + CMP + 1-phosphatidyl-1D-myo-inositol (1-18:1, 2-18:1)  (endoplasmic reticulum membrane)
   Genes: PIS1
   Evidence: PMID 22345606
   Note: model.S(1281,1153) curated (PR #222)

17. phosphatidylinositol 4-kinase (1-16:0, 2-16:1), vacuolar membrane, EC 2.7.1.67
   H+ + 1-phosphatidyl-1D-myo-inositol (1-16:0, 2-16:1) + ATP => ADP + 1-phosphatidyl-1D-myo-inositol 4-phosphate (1-16:0, 2-16:1)  (vacuolar membrane)
   Genes: LSB6
   Evidence: PMID 22345606
   Note: model.S(1658,1512) curated (PR #222)

18. phosphatidylinositol 4-kinase (1-16:1, 2-16:1), vacuolar membrane, EC 2.7.1.67
   H+ + ATP + 1-phosphatidyl-1D-myo-inositol (1-16:1, 2-16:1) => ADP + 1-phosphatidyl-1D-myo-inositol 4-phosphate (1-16:1, 2-16:1)  (vacuolar membrane)
   Genes: LSB6
   Evidence: PMID 22345606
   Note: model.S(1658,1513) curated (PR #222)

19. phosphatidylinositol 4-kinase (1-18:0, 2-16:1), vacuolar membrane, EC 2.7.1.67
   H+ + ATP + 1-phosphatidyl-1D-myo-inositol (1-18:0, 2-16:1) => ADP + 1-phosphatidyl-1D-myo-inositol 4-phosphate (1-18:0, 2-16:1)  (vacuolar membrane)
   Genes: LSB6
   Evidence: PMID 22345606
   Note: model.S(1658,1514) curated (PR #222)

20. phosphatidylinositol 4-kinase (1-18:1, 2-16:1), vacuolar membrane, EC 2.7.1.67
   H+ + ATP + 1-phosphatidyl-1D-myo-inositol (1-18:1, 2-16:1) => ADP + 1-phosphatidyl-1D-myo-inositol 4-phosphate (1-18:1, 2-16:1)  (vacuolar membrane)
   Genes: LSB6
   Evidence: PMID 22345606
   Note: model.S(1658,1515) curated (PR #222)

21. phosphatidylinositol 4-kinase (1-16:0, 2-18:1), vacuolar membrane, EC 2.7.1.67
   H+ + ATP + 1-phosphatidyl-1D-myo-inositol (1-16:0, 2-18:1) => ADP + 1-phosphatidyl-1D-myo-inositol 4-phosphate (1-16:0, 2-18:1)  (vacuolar membrane)
   Genes: LSB6
   Evidence: PMID 22345606
   Note: model.S(1658,1516) curated (PR #222)

22. phosphatidylinositol 4-kinase (1-16:1, 2-18:1), vacuolar membrane, EC 2.7.1.67
   H+ + ATP + 1-phosphatidyl-1D-myo-inositol (1-16:1, 2-18:1) => ADP + 1-phosphatidyl-1D-myo-inositol 4-phosphate (1-16:1, 2-18:1)  (vacuolar membrane)
   Genes: LSB6
   Evidence: PMID 22345606
   Note: model.S(1658,1517) curated (PR #222)

23. phosphatidylinositol 4-kinase (1-18:0, 2-18:1), vacuolar membrane, EC 2.7.1.67
   H+ + ATP + 1-phosphatidyl-1D-myo-inositol (1-18:0, 2-18:1) => ADP + 1-phosphatidyl-1D-myo-inositol 4-phosphate (1-18:0, 2-18:1)  (vacuolar membrane)
   Genes: LSB6
   Evidence: PMID 22345606
   Note: model.S(1658,1518) curated (PR #222)

24. phosphatidylinositol 4-kinase (1-18:1, 2-18:1), vacuolar membrane, EC 2.7.1.67
   H+ + ATP + 1-phosphatidyl-1D-myo-inositol (1-18:1, 2-18:1) => ADP + 1-phosphatidyl-1D-myo-inositol 4-phosphate (1-18:1, 2-18:1)  (vacuolar membrane)
   Genes: LSB6
   Evidence: PMID 22345606
   Note: model.S(1658,1519) curated (PR #222)

25. phosphatidylinositol 4-kinase (1-16:0, 2-16:1), nucleus, EC 2.7.1.67
   ATP + H+ + 1-phosphatidyl-1D-myo-inositol (1-16:0, 2-16:1) => ADP + 1-phosphatidyl-1D-myo-inositol 4-phosphate (1-16:0, 2-16:1)  (nucleus)
   Genes: PIK1
   Evidence: PMID 22345606
   Note: model.S(607,1528) curated (PR #222)

26. PI 4-P 5-kinase (1-16:0, 2-16:1), nucleus, EC 2.7.1.68
   ATP + H+ + 1-phosphatidyl-1D-myo-inositol 4-phosphate (1-16:0, 2-16:1) => ADP + 1-phosphatidyl-1D-myo-inositol 4,5-bisphosphate (1-16:0, 2-16:1)  (nucleus)
   Genes: MSS4
   Evidence: PMID 22345606
   Note: model.S(607,1544) curated (PR #222)

27. PI 4,5-P2 phospholipase C (1-16:0, 2-16:1), nucleus, EC 3.1.4.11
   H2O + 1-phosphatidyl-1D-myo-inositol 4,5-bisphosphate (1-16:0, 2-16:1) => 1D-myo-inositol 1,4,5-trisphosphate + 6 H+ + diglyceride (1-16:0, 2-16:1)  (nucleus)
   Genes: PLC1
   Evidence: PMID 17382260
   Note: model.S(607,1764) curated (PR #222)

28. phosphatidylinositol 4-kinase (1-16:1, 2-16:1), nucleus, EC 2.7.1.67
   ATP + H+ + 1-phosphatidyl-1D-myo-inositol (1-16:1, 2-16:1) => ADP + 1-phosphatidyl-1D-myo-inositol 4-phosphate (1-16:1, 2-16:1)  (nucleus)
   Genes: PIK1
   Evidence: PMID 22345606
   Note: model.S(607,1529) curated (PR #222)

29. PI 4-P 5-kinase (1-16:1, 2-16:1), nucleus, EC 2.7.1.68
   ATP + H+ + 1-phosphatidyl-1D-myo-inositol 4-phosphate (1-16:1, 2-16:1) => ADP + 1-phosphatidyl-1D-myo-inositol 4,5-bisphosphate (1-16:1, 2-16:1)  (nucleus)
   Genes: MSS4
   Evidence: PMID 22345606
   Note: model.S(607,1545) curated (PR #222)

30. PI 4,5-P2 phospholipase C (1-16:1, 2-16:1), nucleus, EC 3.1.4.11
   H2O + 1-phosphatidyl-1D-myo-inositol 4,5-bisphosphate (1-16:1, 2-16:1) => 1D-myo-inositol 1,4,5-trisphosphate + 6 H+ + diglyceride (1-16:1, 2-16:1)  (nucleus)
   Genes: PLC1
   Evidence: PMID 17382260
   Note: model.S(607,1765) curated (PR #222)

31. phosphatidylinositol 4-kinase (1-18:0, 2-16:1), nucleus, EC 2.7.1.67
   ATP + H+ + 1-phosphatidyl-1D-myo-inositol (1-18:0, 2-16:1) => ADP + 1-phosphatidyl-1D-myo-inositol 4-phosphate (1-18:0, 2-16:1)  (nucleus)
   Genes: PIK1
   Evidence: PMID 22345606
   Note: model.S(607,1530) curated (PR #222)

32. PI 4-P 5-kinase (1-18:0, 2-16:1), nucleus, EC 2.7.1.68
   ATP + H+ + 1-phosphatidyl-1D-myo-inositol 4-phosphate (1-18:0, 2-16:1) => ADP + 1-phosphatidyl-1D-myo-inositol 4,5-bisphosphate (1-18:0, 2-16:1)  (nucleus)
   Genes: MSS4
   Evidence: PMID 22345606
   Note: model.S(607,1546) curated (PR #222)

33. PI 4,5-P2 phospholipase C (1-18:0, 2-16:1), nucleus, EC 3.1.4.11
   H2O + 1-phosphatidyl-1D-myo-inositol 4,5-bisphosphate (1-18:0, 2-16:1) => 1D-myo-inositol 1,4,5-trisphosphate + 6 H+ + diglyceride (1-18:0, 2-16:1)  (nucleus)
   Genes: PLC1
   Evidence: PMID 17382260
   Note: model.S(607,1766) curated (PR #222)

34. phosphatidylinositol 4-kinase (1-18:1, 2-16:1), nucleus, EC 2.7.1.67
   ATP + H+ + 1-phosphatidyl-1D-myo-inositol (1-18:1, 2-16:1) => ADP + 1-phosphatidyl-1D-myo-inositol 4-phosphate (1-18:1, 2-16:1)  (nucleus)
   Genes: PIK1
   Evidence: PMID 22345606
   Note: model.S(607,1531) curated (PR #222)

35. PI 4-P 5-kinase (1-18:1, 2-16:1), nucleus, EC 2.7.1.68
   ATP + H+ + 1-phosphatidyl-1D-myo-inositol 4-phosphate (1-18:1, 2-16:1) => ADP + 1-phosphatidyl-1D-myo-inositol 4,5-bisphosphate (1-18:1, 2-16:1)  (nucleus)
   Genes: MSS4
   Evidence: PMID 22345606
   Note: model.S(607,1547) curated (PR #222)

36. PI 4,5-P2 phospholipase C (1-18:1, 2-16:1), nucleus, EC 3.1.4.11
   H2O + 1-phosphatidyl-1D-myo-inositol 4,5-bisphosphate (1-18:1, 2-16:1) => 1D-myo-inositol 1,4,5-trisphosphate + 6 H+ + diglyceride (1-18:1, 2-16:1)  (nucleus)
   Genes: PLC1
   Evidence: PMID 17382260
   Note: model.S(607,1767) curated (PR #222)

37. phosphatidylinositol 4-kinase (1-16:0, 2-18:1), nucleus, EC 2.7.1.67
   ATP + H+ + 1-phosphatidyl-1D-myo-inositol (1-16:0, 2-18:1) => ADP + 1-phosphatidyl-1D-myo-inositol 4-phosphate (1-16:0, 2-18:1)  (nucleus)
   Genes: PIK1
   Evidence: PMID 22345606
   Note: model.S(607,1532) curated (PR #222)

38. PI 4-P 5-kinase (1-16:0, 2-18:1), nucleus, EC 2.7.1.68
   ATP + H+ + 1-phosphatidyl-1D-myo-inositol 4-phosphate (1-16:0, 2-18:1) => ADP + 1-phosphatidyl-1D-myo-inositol 4,5-bisphosphate (1-16:0, 2-18:1)  (nucleus)
   Genes: MSS4
   Evidence: PMID 22345606
   Note: model.S(607,1548) curated (PR #222)

39. PI 4,5-P2 phospholipase C (1-16:0, 2-18:1), nucleus, EC 3.1.4.11
   H2O + 1-phosphatidyl-1D-myo-inositol 4,5-bisphosphate (1-16:0, 2-18:1) => 1D-myo-inositol 1,4,5-trisphosphate + 6 H+ + diglyceride (1-16:0, 2-18:1)  (nucleus)
   Genes: PLC1
   Evidence: PMID 17382260
   Note: model.S(607,1768) curated (PR #222)

40. phosphatidylinositol 4-kinase (1-16:1, 2-18:1), nucleus, EC 2.7.1.67
   ATP + H+ + 1-phosphatidyl-1D-myo-inositol (1-16:1, 2-18:1) => ADP + 1-phosphatidyl-1D-myo-inositol 4-phosphate (1-16:1, 2-18:1)  (nucleus)
   Genes: PIK1
   Evidence: PMID 22345606
   Note: model.S(607,1533) curated (PR #222)

41. PI 4-P 5-kinase (1-16:1, 2-18:1), nucleus, EC 2.7.1.68
   ATP + H+ + 1-phosphatidyl-1D-myo-inositol 4-phosphate (1-16:1, 2-18:1) => ADP + 1-phosphatidyl-1D-myo-inositol 4,5-bisphosphate (1-16:1, 2-18:1)  (nucleus)
   Genes: MSS4
   Evidence: PMID 22345606
   Note: model.S(607,1549) curated (PR #222)

42. PI 4,5-P2 phospholipase C (1-16:1, 2-18:1), nucleus, EC 3.1.4.11
   H2O + 1-phosphatidyl-1D-myo-inositol 4,5-bisphosphate (1-16:1, 2-18:1) => 1D-myo-inositol 1,4,5-trisphosphate + 6 H+ + diglyceride (1-16:1, 2-18:1)  (nucleus)
   Genes: PLC1
   Evidence: PMID 17382260
   Note: model.S(607,1769) curated (PR #222)

43. phosphatidylinositol 4-kinase (1-18:0, 2-18:1), nucleus, EC 2.7.1.67
   ATP + H+ + 1-phosphatidyl-1D-myo-inositol (1-18:0, 2-18:1) => ADP + 1-phosphatidyl-1D-myo-inositol 4-phosphate (1-18:0, 2-18:1)  (nucleus)
   Genes: PIK1
   Evidence: PMID 22345606
   Note: model.S(607,1534) curated (PR #222)

44. PI 4-P 5-kinase (1-18:0, 2-18:1), nucleus, EC 2.7.1.68
   ATP + H+ + 1-phosphatidyl-1D-myo-inositol 4-phosphate (1-18:0, 2-18:1) => ADP + 1-phosphatidyl-1D-myo-inositol 4,5-bisphosphate (1-18:0, 2-18:1)  (nucleus)
   Genes: MSS4
   Evidence: PMID 22345606
   Note: model.S(607,1550) curated (PR #222)

45. PI 4,5-P2 phospholipase C (1-18:0, 2-18:1), nucleus, EC 3.1.4.11
   H2O + 1-phosphatidyl-1D-myo-inositol 4,5-bisphosphate (1-18:0, 2-18:1) => 1D-myo-inositol 1,4,5-trisphosphate + 6 H+ + diglyceride (1-18:0, 2-18:1)  (nucleus)
   Genes: PLC1
   Evidence: PMID 17382260
   Note: model.S(607,1770) curated (PR #222)

46. phosphatidylinositol 4-kinase (1-18:1, 2-18:1), nucleus, EC 2.7.1.67
   ATP + H+ + 1-phosphatidyl-1D-myo-inositol (1-18:1, 2-18:1) => ADP + 1-phosphatidyl-1D-myo-inositol 4-phosphate (1-18:1, 2-18:1)  (nucleus)
   Genes: PIK1
   Evidence: PMID 22345606
   Note: model.S(607,1535) curated (PR #222)

47. PI 4-P 5-kinase (1-18:1, 2-18:1), nucleus, EC 2.7.1.68
   ATP + H+ + 1-phosphatidyl-1D-myo-inositol 4-phosphate (1-18:1, 2-18:1) => ADP + 1-phosphatidyl-1D-myo-inositol 4,5-bisphosphate (1-18:1, 2-18:1)  (nucleus)
   Genes: MSS4
   Evidence: PMID 22345606
   Note: model.S(607,1551) curated (PR #222)

48. PI 4,5-P2 phospholipase C (1-18:1, 2-18:1), nucleus, EC 3.1.4.11
   H2O + 1-phosphatidyl-1D-myo-inositol 4,5-bisphosphate (1-18:1, 2-18:1) => 1D-myo-inositol 1,4,5-trisphosphate + 6 H+ + diglyceride (1-18:1, 2-18:1)  (nucleus)
   Genes: PLC1
   Evidence: PMID 17382260
   Note: model.S(607,1771) curated (PR #222)

49. PI 3-P 5-kinase (1-16:0, 2-16:1), vacuolar membrane, EC 2.7.1.150
   H+ + ATP + 1-phosphatidyl-1D-myo-inositol 3-phosphate (1-16:0, 2-16:1) => ADP + 1-phosphatidyl-1D-myo-inositol 3,5-bisphosphate (1-16:0, 2-16:1)  (vacuolar membrane)
   Genes: FAB1
   Evidence: PMID 22345606
   Note: model.S(1658,1560) curated (PR #222)

50. PI 3-P 5-kinase (1-16:1, 2-16:1), vacuolar membrane, EC 2.7.1.150
   H+ + ATP + 1-phosphatidyl-1D-myo-inositol 3-phosphate (1-16:1, 2-16:1) => ADP + 1-phosphatidyl-1D-myo-inositol 3,5-bisphosphate (1-16:1, 2-16:1)  (vacuolar membrane)
   Genes: FAB1
   Evidence: PMID 22345606
   Note: model.S(1658,1561) curated (PR #222)

51. PI 3-P 5-kinase (1-18:0, 2-16:1), vacuolar membrane, EC 2.7.1.150
   H+ + ATP + 1-phosphatidyl-1D-myo-inositol 3-phosphate (1-18:0, 2-16:1) => ADP + 1-phosphatidyl-1D-myo-inositol 3,5-bisphosphate (1-18:0, 2-16:1)  (vacuolar membrane)
   Genes: FAB1
   Evidence: PMID 22345606
   Note: model.S(1658,1562) curated (PR #222)

52. PI 3-P 5-kinase (1-18:1, 2-16:1), vacuolar membrane, EC 2.7.1.150
   H+ + ATP + 1-phosphatidyl-1D-myo-inositol 3-phosphate (1-18:1, 2-16:1) => ADP + 1-phosphatidyl-1D-myo-inositol 3,5-bisphosphate (1-18:1, 2-16:1)  (vacuolar membrane)
   Genes: FAB1
   Evidence: PMID 22345606
   Note: model.S(1658,1563) curated (PR #222)

53. PI 3-P 5-kinase (1-16:0, 2-18:1), vacuolar membrane, EC 2.7.1.150
   H+ + ATP + 1-phosphatidyl-1D-myo-inositol 3-phosphate (1-16:0, 2-18:1) => ADP + 1-phosphatidyl-1D-myo-inositol 3,5-bisphosphate (1-16:0, 2-18:1)  (vacuolar membrane)
   Genes: FAB1
   Evidence: PMID 22345606
   Note: model.S(1658,1564) curated (PR #222)

54. PI 3-P 5-kinase (1-16:1, 2-18:1), vacuolar membrane, EC 2.7.1.150
   H+ + ATP + 1-phosphatidyl-1D-myo-inositol 3-phosphate (1-16:1, 2-18:1) => ADP + 1-phosphatidyl-1D-myo-inositol 3,5-bisphosphate (1-16:1, 2-18:1)  (vacuolar membrane)
   Genes: FAB1
   Evidence: PMID 22345606
   Note: model.S(1658,1565) curated (PR #222)

55. PI 3-P 5-kinase (1-18:0, 2-18:1), vacuolar membrane, EC 2.7.1.150
   H+ + ATP + 1-phosphatidyl-1D-myo-inositol 3-phosphate (1-18:0, 2-18:1) => ADP + 1-phosphatidyl-1D-myo-inositol 3,5-bisphosphate (1-18:0, 2-18:1)  (vacuolar membrane)
   Genes: FAB1
   Evidence: PMID 22345606
   Note: model.S(1658,1566) curated (PR #222)

56. PI 3-P 5-kinase (1-18:1, 2-18:1), vacuolar membrane, EC 2.7.1.150
   H+ + ATP + 1-phosphatidyl-1D-myo-inositol 3-phosphate (1-18:1, 2-18:1) => ADP + 1-phosphatidyl-1D-myo-inositol 3,5-bisphosphate (1-18:1, 2-18:1)  (vacuolar membrane)
   Genes: FAB1
   Evidence: PMID 22345606
   Note: model.S(1658,1567) curated (PR #222)

57. PI 4,5-P2 phospholipase C (1-16:0, 2-16:1), cytoplasm, EC 3.1.4.11
   H2O + 1-phosphatidyl-1D-myo-inositol 4,5-bisphosphate (1-16:0, 2-16:1) => 6 H+ + diglyceride (1-16:0, 2-16:1) + 1D-myo-inositol 1,4,5-trisphosphate  (cytoplasm)
   Genes: PLC1
   Evidence: PMID 17382260
   Note: model.S(601,1756) curated (PR #222)

58. PI 4,5-P2 phospholipase C (1-16:1, 2-16:1), cytoplasm, EC 3.1.4.11
   H2O + 1-phosphatidyl-1D-myo-inositol 4,5-bisphosphate (1-16:1, 2-16:1) => 6 H+ + 1D-myo-inositol 1,4,5-trisphosphate + diglyceride (1-16:1, 2-16:1)  (cytoplasm)
   Genes: PLC1
   Evidence: PMID 17382260
   Note: model.S(601,1757) curated (PR #222)

59. PI 4,5-P2 phospholipase C (1-18:0, 2-16:1), cytoplasm, EC 3.1.4.11
   H2O + 1-phosphatidyl-1D-myo-inositol 4,5-bisphosphate (1-18:0, 2-16:1) => 6 H+ + 1D-myo-inositol 1,4,5-trisphosphate + diglyceride (1-18:0, 2-16:1)  (cytoplasm)
   Genes: PLC1
   Evidence: PMID 17382260
   Note: model.S(601,1758) curated (PR #222)

60. PI 4,5-P2 phospholipase C (1-18:1, 2-16:1), cytoplasm, EC 3.1.4.11
   H2O + 1-phosphatidyl-1D-myo-inositol 4,5-bisphosphate (1-18:1, 2-16:1) => 6 H+ + 1D-myo-inositol 1,4,5-trisphosphate + diglyceride (1-18:1, 2-16:1)  (cytoplasm)
   Genes: PLC1
   Evidence: PMID 17382260
   Note: model.S(601,1759) curated (PR #222)

61. PI 4,5-P2 phospholipase C (1-16:0, 2-18:1), cytoplasm, EC 3.1.4.11
   H2O + 1-phosphatidyl-1D-myo-inositol 4,5-bisphosphate (1-16:0, 2-18:1) => 6 H+ + 1D-myo-inositol 1,4,5-trisphosphate + diglyceride (1-16:0, 2-18:1)  (cytoplasm)
   Genes: PLC1
   Evidence: PMID 17382260
   Note: model.S(601,1760) curated (PR #222)

62. PI 4,5-P2 phospholipase C (1-16:1, 2-18:1), cytoplasm, EC 3.1.4.11
   H2O + 1-phosphatidyl-1D-myo-inositol 4,5-bisphosphate (1-16:1, 2-18:1) => 6 H+ + 1D-myo-inositol 1,4,5-trisphosphate + diglyceride (1-16:1, 2-18:1)  (cytoplasm)
   Genes: PLC1
   Evidence: PMID 17382260
   Note: model.S(601,1761) curated (PR #222)

63. PI 4,5-P2 phospholipase C (1-18:0, 2-18:1), cytoplasm, EC 3.1.4.11
   H2O + 1-phosphatidyl-1D-myo-inositol 4,5-bisphosphate (1-18:0, 2-18:1) => 6 H+ + 1D-myo-inositol 1,4,5-trisphosphate + diglyceride (1-18:0, 2-18:1)  (cytoplasm)
   Genes: PLC1
   Evidence: PMID 17382260
   Note: model.S(601,1762) curated (PR #222)

64. PI 4,5-P2 phospholipase C (1-18:1, 2-18:1), cytoplasm, EC 3.1.4.11
   H2O + 1-phosphatidyl-1D-myo-inositol 4,5-bisphosphate (1-18:1, 2-18:1) => 6 H+ + 1D-myo-inositol 1,4,5-trisphosphate + diglyceride (1-18:1, 2-18:1)  (cytoplasm)
   Genes: PLC1
   Evidence: PMID 17382260
   Note: model.S(601,1763) curated (PR #222)

65. PI 3-P phosphatase (1-16:0, 2-16:1), ER membrane, EC 3.1.3.-
   H2O + 1-phosphatidyl-1D-myo-inositol 3-phosphate (1-16:0, 2-16:1) => 2 H+ + phosphate + 1-phosphatidyl-1D-myo-inositol (1-16:0, 2-16:1)  (endoplasmic reticulum membrane)
   Genes: SAC1
   Evidence: PMID 22345606
   Note: model.S(1281,1802) curated (PR #222)

66. PI 3-P phosphatase (1-16:1, 2-16:1), ER membrane, EC 3.1.3.-
   H2O + 1-phosphatidyl-1D-myo-inositol 3-phosphate (1-16:1, 2-16:1) => 2 H+ + phosphate + 1-phosphatidyl-1D-myo-inositol (1-16:1, 2-16:1)  (endoplasmic reticulum membrane)
   Genes: SAC1
   Evidence: PMID 22345606
   Note: model.S(1281,1803) curated (PR #222)

67. PI 3-P phosphatase (1-18:0, 2-16:1), ER membrane, EC 3.1.3.-
   H2O + 1-phosphatidyl-1D-myo-inositol 3-phosphate (1-18:0, 2-16:1) => 2 H+ + phosphate + 1-phosphatidyl-1D-myo-inositol (1-18:0, 2-16:1)  (endoplasmic reticulum membrane)
   Genes: SAC1
   Evidence: PMID 22345606
   Note: model.S(1281,1804) curated (PR #222)

68. PI 3-P phosphatase (1-18:1, 2-16:1), ER membrane, EC 3.1.3.-
   H2O + 1-phosphatidyl-1D-myo-inositol 3-phosphate (1-18:1, 2-16:1) => 2 H+ + phosphate + 1-phosphatidyl-1D-myo-inositol (1-18:1, 2-16:1)  (endoplasmic reticulum membrane)
   Genes: SAC1
   Evidence: PMID 22345606
   Note: model.S(1281,1805) curated (PR #222)

69. PI 3-P phosphatase (1-16:0, 2-18:1), ER membrane, EC 3.1.3.-
   H2O + 1-phosphatidyl-1D-myo-inositol 3-phosphate (1-16:0, 2-18:1) => 2 H+ + phosphate + 1-phosphatidyl-1D-myo-inositol (1-16:0, 2-18:1)  (endoplasmic reticulum membrane)
   Genes: SAC1
   Evidence: PMID 22345606
   Note: model.S(1281,1806) curated (PR #222)

70. PI 3-P phosphatase (1-16:1, 2-18:1), ER membrane, EC 3.1.3.-
   H2O + 1-phosphatidyl-1D-myo-inositol 3-phosphate (1-16:1, 2-18:1) => 2 H+ + phosphate + 1-phosphatidyl-1D-myo-inositol (1-16:1, 2-18:1)  (endoplasmic reticulum membrane)
   Genes: SAC1
   Evidence: PMID 22345606
   Note: model.S(1281,1807) curated (PR #222)

71. PI 3-P phosphatase (1-18:0, 2-18:1), ER membrane, EC 3.1.3.-
   H2O + 1-phosphatidyl-1D-myo-inositol 3-phosphate (1-18:0, 2-18:1) => 2 H+ + phosphate + 1-phosphatidyl-1D-myo-inositol (1-18:0, 2-18:1)  (endoplasmic reticulum membrane)
   Genes: SAC1
   Evidence: PMID 22345606
   Note: model.S(1281,1808) curated (PR #222)

72. PI 3-P phosphatase (1-18:1, 2-18:1), ER membrane, EC 3.1.3.-
   H2O + 1-phosphatidyl-1D-myo-inositol 3-phosphate (1-18:1, 2-18:1) => 2 H+ + phosphate + 1-phosphatidyl-1D-myo-inositol (1-18:1, 2-18:1)  (endoplasmic reticulum membrane)
   Genes: SAC1
   Evidence: PMID 22345606
   Note: model.S(1281,1809) curated (PR #222)

73. PI 3-P phosphatase (1-16:0, 2-16:1), Golgi membrane, EC 3.1.3.-
   H2O + 1-phosphatidyl-1D-myo-inositol 3-phosphate (1-16:0, 2-16:1) => phosphate + 2 H+ + 1-phosphatidyl-1D-myo-inositol (1-16:0, 2-16:1)  (Golgi membrane)
   Genes: SAC1
   Evidence: PMID 22345606
   Note: model.S(1640,1810) curated (PR #222)

74. phosphatidylinositol 4-kinase (1-16:0, 2-16:1), Golgi membrane, EC 2.7.1.67
   H+ + 1-phosphatidyl-1D-myo-inositol (1-16:0, 2-16:1) + ATP => ADP + 1-phosphatidyl-1D-myo-inositol 4-phosphate (1-16:0, 2-16:1)  (Golgi membrane)
   Genes: FRQ1 and PIK1
   Evidence: PMID 22345606
   Note: model.S(1640,1520) curated (PR #222)

75. PI 4-P phosphatase (1-16:0, 2-16:1), Golgi membrane, EC 3.1.3.-
   H2O + 1-phosphatidyl-1D-myo-inositol 4-phosphate (1-16:0, 2-16:1) => phosphate + 2 H+ + 1-phosphatidyl-1D-myo-inositol (1-16:0, 2-16:1)  (Golgi membrane)
   Genes: SAC1
   Evidence: PMID 22345606
   Note: model.S(1640,1842) curated (PR #222)

76. PI 3-P phosphatase (1-16:1, 2-16:1), Golgi membrane, EC 3.1.3.-
   H2O + 1-phosphatidyl-1D-myo-inositol 3-phosphate (1-16:1, 2-16:1) => phosphate + 2 H+ + 1-phosphatidyl-1D-myo-inositol (1-16:1, 2-16:1)  (Golgi membrane)
   Genes: SAC1
   Evidence: PMID 22345606
   Note: model.S(1640,1811) curated (PR #222)

77. phosphatidylinositol 4-kinase (1-16:1, 2-16:1), Golgi membrane, EC 2.7.1.67
   H+ + ATP + 1-phosphatidyl-1D-myo-inositol (1-16:1, 2-16:1) => ADP + 1-phosphatidyl-1D-myo-inositol 4-phosphate (1-16:1, 2-16:1)  (Golgi membrane)
   Genes: FRQ1 and PIK1
   Evidence: PMID 22345606
   Note: model.S(1640,1521) curated (PR #222)

78. PI 4-P phosphatase (1-16:1, 2-16:1), Golgi membrane, EC 3.1.3.-
   H2O + 1-phosphatidyl-1D-myo-inositol 4-phosphate (1-16:1, 2-16:1) => phosphate + 2 H+ + 1-phosphatidyl-1D-myo-inositol (1-16:1, 2-16:1)  (Golgi membrane)
   Genes: SAC1
   Evidence: PMID 22345606
   Note: model.S(1640,1843) curated (PR #222)

79. PI 3-P phosphatase (1-18:0, 2-16:1), Golgi membrane, EC 3.1.3.-
   H2O + 1-phosphatidyl-1D-myo-inositol 3-phosphate (1-18:0, 2-16:1) => phosphate + 2 H+ + 1-phosphatidyl-1D-myo-inositol (1-18:0, 2-16:1)  (Golgi membrane)
   Genes: SAC1
   Evidence: PMID 22345606
   Note: model.S(1640,1812) curated (PR #222)

80. phosphatidylinositol 4-kinase (1-18:0, 2-16:1), Golgi membrane, EC 2.7.1.67
   H+ + ATP + 1-phosphatidyl-1D-myo-inositol (1-18:0, 2-16:1) => ADP + 1-phosphatidyl-1D-myo-inositol 4-phosphate (1-18:0, 2-16:1)  (Golgi membrane)
   Genes: FRQ1 and PIK1
   Evidence: PMID 22345606
   Note: model.S(1640,1522) curated (PR #222)

81. PI 4-P phosphatase (1-18:0, 2-16:1), Golgi membrane, EC 3.1.3.-
   H2O + 1-phosphatidyl-1D-myo-inositol 4-phosphate (1-18:0, 2-16:1) => phosphate + 2 H+ + 1-phosphatidyl-1D-myo-inositol (1-18:0, 2-16:1)  (Golgi membrane)
   Genes: SAC1
   Evidence: PMID 22345606
   Note: model.S(1640,1844) curated (PR #222)

82. PI 3-P phosphatase (1-18:1, 2-16:1), Golgi membrane, EC 3.1.3.-
   H2O + 1-phosphatidyl-1D-myo-inositol 3-phosphate (1-18:1, 2-16:1) => phosphate + 2 H+ + 1-phosphatidyl-1D-myo-inositol (1-18:1, 2-16:1)  (Golgi membrane)
   Genes: SAC1
   Evidence: PMID 22345606
   Note: model.S(1640,1813) curated (PR #222)

83. phosphatidylinositol 4-kinase (1-18:1, 2-16:1), Golgi membrane, EC 2.7.1.67
   H+ + ATP + 1-phosphatidyl-1D-myo-inositol (1-18:1, 2-16:1) => ADP + 1-phosphatidyl-1D-myo-inositol 4-phosphate (1-18:1, 2-16:1)  (Golgi membrane)
   Genes: FRQ1 and PIK1
   Evidence: PMID 22345606
   Note: model.S(1640,1523) curated (PR #222)

84. PI 4-P phosphatase (1-18:1, 2-16:1), Golgi membrane, EC 3.1.3.-
   H2O + 1-phosphatidyl-1D-myo-inositol 4-phosphate (1-18:1, 2-16:1) => phosphate + 2 H+ + 1-phosphatidyl-1D-myo-inositol (1-18:1, 2-16:1)  (Golgi membrane)
   Genes: SAC1
   Evidence: PMID 22345606
   Note: model.S(1640,1845) curated (PR #222)

85. PI 3-P phosphatase (1-16:0, 2-18:1), Golgi membrane, EC 3.1.3.-
   H2O + 1-phosphatidyl-1D-myo-inositol 3-phosphate (1-16:0, 2-18:1) => phosphate + 2 H+ + 1-phosphatidyl-1D-myo-inositol (1-16:0, 2-18:1)  (Golgi membrane)
   Genes: SAC1
   Evidence: PMID 22345606
   Note: model.S(1640,1814) curated (PR #222)

86. phosphatidylinositol 4-kinase (1-16:0, 2-18:1), Golgi membrane, EC 2.7.1.67
   H+ + ATP + 1-phosphatidyl-1D-myo-inositol (1-16:0, 2-18:1) => ADP + 1-phosphatidyl-1D-myo-inositol 4-phosphate (1-16:0, 2-18:1)  (Golgi membrane)
   Genes: FRQ1 and PIK1
   Evidence: PMID 22345606
   Note: model.S(1640,1524) curated (PR #222)

87. PI 4-P phosphatase (1-16:0, 2-18:1), Golgi membrane, EC 3.1.3.-
   H2O + 1-phosphatidyl-1D-myo-inositol 4-phosphate (1-16:0, 2-18:1) => phosphate + 2 H+ + 1-phosphatidyl-1D-myo-inositol (1-16:0, 2-18:1)  (Golgi membrane)
   Genes: SAC1
   Evidence: PMID 22345606
   Note: model.S(1640,1846) curated (PR #222)

88. PI 3-P phosphatase (1-16:1, 2-18:1), Golgi membrane, EC 3.1.3.-
   H2O + 1-phosphatidyl-1D-myo-inositol 3-phosphate (1-16:1, 2-18:1) => phosphate + 2 H+ + 1-phosphatidyl-1D-myo-inositol (1-16:1, 2-18:1)  (Golgi membrane)
   Genes: SAC1
   Evidence: PMID 22345606
   Note: model.S(1640,1815) curated (PR #222)

89. phosphatidylinositol 4-kinase (1-16:1, 2-18:1), Golgi membrane, EC 2.7.1.67
   H+ + ATP + 1-phosphatidyl-1D-myo-inositol (1-16:1, 2-18:1) => ADP + 1-phosphatidyl-1D-myo-inositol 4-phosphate (1-16:1, 2-18:1)  (Golgi membrane)
   Genes: FRQ1 and PIK1
   Evidence: PMID 22345606
   Note: model.S(1640,1525) curated (PR #222)

90. PI 4-P phosphatase (1-16:1, 2-18:1), Golgi membrane, EC 3.1.3.-
   H2O + 1-phosphatidyl-1D-myo-inositol 4-phosphate (1-16:1, 2-18:1) => phosphate + 2 H+ + 1-phosphatidyl-1D-myo-inositol (1-16:1, 2-18:1)  (Golgi membrane)
   Genes: SAC1
   Evidence: PMID 22345606
   Note: model.S(1640,1847) curated (PR #222)

91. PI 3-P phosphatase (1-18:0, 2-18:1), Golgi membrane, EC 3.1.3.-
   H2O + 1-phosphatidyl-1D-myo-inositol 3-phosphate (1-18:0, 2-18:1) => phosphate + 2 H+ + 1-phosphatidyl-1D-myo-inositol (1-18:0, 2-18:1)  (Golgi membrane)
   Genes: SAC1
   Evidence: PMID 22345606
   Note: model.S(1640,1816) curated (PR #222)

92. phosphatidylinositol 4-kinase (1-18:0, 2-18:1), Golgi membrane, EC 2.7.1.67
   H+ + ATP + 1-phosphatidyl-1D-myo-inositol (1-18:0, 2-18:1) => ADP + 1-phosphatidyl-1D-myo-inositol 4-phosphate (1-18:0, 2-18:1)  (Golgi membrane)
   Genes: FRQ1 and PIK1
   Evidence: PMID 22345606
   Note: model.S(1640,1526) curated (PR #222)

93. PI 4-P phosphatase (1-18:0, 2-18:1), Golgi membrane, EC 3.1.3.-
   H2O + 1-phosphatidyl-1D-myo-inositol 4-phosphate (1-18:0, 2-18:1) => phosphate + 2 H+ + 1-phosphatidyl-1D-myo-inositol (1-18:0, 2-18:1)  (Golgi membrane)
   Genes: SAC1
   Evidence: PMID 22345606
   Note: model.S(1640,1848) curated (PR #222)

94. PI 3-P phosphatase (1-18:1, 2-18:1), Golgi membrane, EC 3.1.3.-
   H2O + 1-phosphatidyl-1D-myo-inositol 3-phosphate (1-18:1, 2-18:1) => phosphate + 2 H+ + 1-phosphatidyl-1D-myo-inositol (1-18:1, 2-18:1)  (Golgi membrane)
   Genes: SAC1
   Evidence: PMID 22345606
   Note: model.S(1640,1817) curated (PR #222)

95. phosphatidylinositol 4-kinase (1-18:1, 2-18:1), Golgi membrane, EC 2.7.1.67
   H+ + ATP + 1-phosphatidyl-1D-myo-inositol (1-18:1, 2-18:1) => ADP + 1-phosphatidyl-1D-myo-inositol 4-phosphate (1-18:1, 2-18:1)  (Golgi membrane)
   Genes: FRQ1 and PIK1
   Evidence: PMID 22345606
   Note: model.S(1640,1527) curated (PR #222)

96. PI 4-P phosphatase (1-18:1, 2-18:1), Golgi membrane, EC 3.1.3.-
   H2O + 1-phosphatidyl-1D-myo-inositol 4-phosphate (1-18:1, 2-18:1) => phosphate + 2 H+ + 1-phosphatidyl-1D-myo-inositol (1-18:1, 2-18:1)  (Golgi membrane)
   Genes: SAC1
   Evidence: PMID 22345606
   Note: model.S(1640,1849) curated (PR #222)